One subsystem of Gut microbiome atlas model msp_0438, a genome-scale metabolic model of Bacteroides sp. UBA7116 & UBA7052 (metagenomic species pangenome msp_0438): 18 reactions.
The model file names no subsystems; reactions are grouped by the subsystem or pathway that their identifiers have in BiGG, VMH, KEGG or MetaCyc, so a group may be only a fragment of its pathway.

1. Acetate:CoA ligase (AMP-forming), EC 6.2.1.1
   ATP + CoA + Acetate + H+ => PPi + AMP + Acetyl-CoA  (cytosol)

2. acetyl-CoA:enzyme N6-(dihydrolipoyl)lysine S-acetyltransferase, EC 2.3.1.12
   Acetyl-CoA + Dihydrolipoamide <=> CoA + S-Acetyldihydrolipoamide  (cytosol)

3. ATP:oxaloacetate carboxy-lyase (transphosphorylating), EC 4.1.1.49
   ATP + Oxaloacetate + H+ => ADP + CO2 + Phosphoenolpyruvate  (cytosol)

4. ATP:pyruvate O2-phosphotransferase, EC 2.7.1.40
   ADP + Phosphoenolpyruvate => ATP + Pyruvate  (cytosol)

5. pyruvate:thiamin diphosphate acetaldehydetransferase, EC 1.2.4.1, 2.2.1.6, 4.1.1.1
   Pyruvate + TPP + H+ => CO2 + 2-Hydroxyethyl-ThPP  (cytosol)

6. 2-(alpha-Hydroxyethyl)thiamine diphosphate:lipoamide, EC 1.2.4.1
   Lipoamide + 2-Hydroxyethyl-ThPP => TPP + S-Acetyldihydrolipoamide  (cytosol)

7. (S)-Lactate:NAD+ oxidoreductase, EC 1.1.1.27
   NADH + Pyruvate + H+ => NAD + L-Lactate  (cytosol)

8. pyruvate:ferredoxin 2-oxidoreductase (CoA-acetylating), EC 1.2.7.1
   CoA + Pyruvate + 2 Oxidizedferredoxin => CO2 + Acetyl-CoA + 2 H+ + 2 Reducedferredoxin  (cytosol)

9. 2-Phospho-D-glycerate hydro-lyase, EC 4.2.1.11
   2-Phospho-D-glycerate <=> H2O + Phosphoenolpyruvate  (cytosol)

10. Ethanol:NAD+ oxidoreductase, EC 1.1.1.1, 1.1.1.71
   NAD + Ethanol <=> NADH + H+ + Acetaldehyde  (cytosol)

11. alpha-D-Glucose 1-phosphate 1,6-phosphomutase, EC 5.4.2.2, 5.4.2.5
   Glucose-1-phosphate <=> D-glucose-6-phosphate  (cytosol)

12. alpha-D-Glucose 6-phosphate ketol-isomerase, EC 5.1.3.15, 5.3.1.9
   D-glucose-6-phosphate <=> beta-D-Glucose 6-phosphate  (cytosol)

13. beta-D-Glucose 6-phosphate ketol-isomerase, EC 5.3.1.9
   beta-D-Glucose 6-phosphate <=> D-fructose-6-phosphate  (cytosol)

14. D-Glyceraldehyde-3-phosphate ketol-isomerase, EC 5.3.1.1
   Glyceraldehyde3-phosphate <=> Glycerone-phosphate  (cytosol)

15. ATP:3-phospho-D-glycerate 1-phosphotransferase, EC 2.7.2.3
   ADP + 1,3-Bisphospho-D-glycerate => ATP + H+ + 3-Phosphoglycerate  (cytosol)

16. 2-Phospho-D-glycerate 2,3-phosphomutase, EC 5.4.2.1, 5.4.2.4
   2-Phospho-D-glycerate <=> 3-Phosphoglycerate  (cytosol)

17. alpha-D-Glucose 1-epimerase, EC 5.1.3.3
   D-Glucose <=> beta-D-Glucose  (cytosol)

18. ATP:D-glucose 6-phosphotransferase, EC 2.7.1.1, 2.7.1.2
   ATP + beta-D-Glucose => ADP + beta-D-Glucose 6-phosphate  (cytosol)

Subsystem: Glycolysis / Gluconeogenesis